YH_bin_26_pep (JianfengLiu1/Biohydrogen_GEMs_iMeta): Valine, leucine, and isoleucine metabolism
Organism: an organism or community that the file does not name
21 reactions and 18 genes.
The model file names no subsystems; reactions are grouped by the subsystem or pathway that their identifiers have in BiGG, VMH, KEGG or MetaCyc, so a group may be only a fragment of its pathway.

1. 3-hydroxyisobutyryl-CoA hydrolase, EC 3.1.2.4
   (S)-3-Hydroxyisobutyryl-CoA + H2O -> 3-Hydroxy-2-methylpropanoate + CoA + H+  (cytosol)

2. 3-hydroxyisobutyrate dehydrogenase, EC 1.1.1.35
   3-Hydroxy-2-methylpropanoate + NAD+ -> H+ + (S)-Methylmalonate semialdehyde + NADH  (cytosol)
   Genes: YH_bin_26_GM001968

3. 2-aceto-2-hydroxybutanoate synthase, EC 2.2.1.6
   2-Oxobutanoate + H+ + Pyruvate -> (S)-2-Aceto-2-hydroxybutanoate + CO2  (cytosol)
   Genes: YH_bin_26_GM000689 or YH_bin_26_GM001877 or YH_bin_26_GM002287 or (YH_bin_26_GM000689 and YH_bin_26_GM002286) or (YH_bin_26_GM002286 and YH_bin_26_GM002287)

4. Ketol-acid reductoisomerase (2-Acetolactate), EC 1.1.1.86
   (S)-2-Aceto-2-hydroxybutanoate + H+ + NADPH <-> (R)-2,3-Dihydroxy-3-methylpentanoate + NADP+  (cytosol)
   Genes: YH_bin_26_GM002288

5. Dihydroxy-acid dehydratase (2,3-dihydroxy-3-methylpentanoate), EC 4.2.1.9
   (R)-2,3-Dihydroxy-3-methylpentanoate -> (S)-3-Methyl-2-oxopentanoate + H2O  (cytosol)
   Genes: YH_bin_26_GM001284

6. Isoleucine transaminase, EC 2.6.1.42
   2-Oxoglutarate + L-Isoleucine <-> (S)-3-Methyl-2-oxopentanoate + L-Glutamate  (cytosol)
   Genes: YH_bin_26_GM001573

7. Leucine transaminase, EC 2.6.1.42, 2.6.1.6, 2.6.1.67
   2-Oxoglutarate + L-Leucine <-> 4-Methyl-2-oxopentanoate + L-Glutamate  (cytosol)
   Genes: YH_bin_26_GM001573

8. Valine transaminase, EC 2.6.1.42, 2.6.1.6
   2-Oxoglutarate + L-Valine <-> 3-Methyl-2-oxobutanoate + L-Glutamate  (cytosol)
   Genes: YH_bin_26_GM001573

9. 2-isopropylmalate synthase, EC 2.3.3.13
   3-Methyl-2-oxobutanoate + Acetyl-CoA + H2O -> 3-Carboxy-3-hydroxy-4-methylpentanoate + CoA + H+  (cytosol)
   Genes: YH_bin_26_GM001543 or YH_bin_26_GM002401

10. 2-isopropylmalate hydratase, EC 4.2.1.33
   2-Isopropylmaleate + H2O <-> 3-Carboxy-3-hydroxy-4-methylpentanoate  (cytosol)
   Genes: YH_bin_26_GM000520 or (YH_bin_26_GM000520 and YH_bin_26_GM000521)

11. Acetolactate synthase, EC 2.2.1.6
   H+ + 2 Pyruvate -> (S)-2-Acetolactate + CO2  (cytosol)
   Genes: YH_bin_26_GM000689 or YH_bin_26_GM001877 or YH_bin_26_GM001888 or YH_bin_26_GM002287 or (YH_bin_26_GM000689 and YH_bin_26_GM002286) or (YH_bin_26_GM002286 and YH_bin_26_GM002287)

12. Ketol-acid reductoisomerase (2,3-dihydroxy-3-methylbutanoate), EC 1.1.1.383, 1.1.1.86
   (R)-2,3-Dihydroxy-3-methylbutanoate + NADP+ <-> (S)-2-Acetolactate + H+ + NADPH  (cytosol)
   Genes: YH_bin_26_GM002288

13. Acyl CoA dehydrogenase  isobutyryl CoA, EC 1.3.99.2
   2 Isobutyryl-CoA + O2 -> 2 2-Methylprop-2-enoyl-CoA + 2 H2O  (cytosol)
   Genes: YH_bin_26_GM001003

14. Dihydroxy-acid dehydratase (2,3-dihydroxy-3-methylbutanoate), EC 4.2.1.9
   (R)-2,3-Dihydroxy-3-methylbutanoate -> 3-Methyl-2-oxobutanoate + H2O  (cytosol)
   Genes: YH_bin_26_GM001284

15. 3-isopropylmalate dehydrogenase, EC 1.1.1.85
   3-Carboxy-2-hydroxy-4-methylpentanoate + NAD+ -> 3-Carboxy-4-methyl-2-oxopentanoate + H+ + NADH  (cytosol)
   Genes: YH_bin_26_GM001237

16. 2-Oxo-4-methyl-3-carboxypentanoate decarboxylation, EC 1.1.1.85
   3-Carboxy-4-methyl-2-oxopentanoate + H+ -> 4-Methyl-2-oxopentanoate + CO2  (cytosol)
   Genes: none (spontaneous)

17. 3-isopropylmalate dehydratase, EC 4.2.1.33
   3-Carboxy-2-hydroxy-4-methylpentanoate <-> 2-Isopropylmaleate + H2O  (cytosol)
   Genes: YH_bin_26_GM000520 or (YH_bin_26_GM000520 and YH_bin_26_GM000521)

18. Isovaleryl CoA synthetase
   3-Methylbutanoic acid + ATP + CoA -> AMP + Isovaleryl-CoA + Diphosphate  (cytosol)
   Genes: YH_bin_26_GM001556

19. MB2CFO
   FAD + 2-methylbutanoyl-CoA -> Trans-2-Methylbut-2-enoyl-CoA + FADH2 + 4 H+  (cytosol)
   Genes: YH_bin_26_GM001661

20. Methylmalonate semialdehyde dehydrogenase, EC 1.2.1.27
   2-Methyl-3-oxopropanoate + CoA + NAD+ -> CO2 + NADH + Propanoyl-CoA  (cytosol)
   Genes: YH_bin_26_GM002153

21. Isoleucine biosynthesi step i
   2-Oxobutanoate + Hydroxy ethyl Thiamin diphosphate -> (S)-2-Aceto-2-hydroxybutanoate + Thiamine diphosphate  (cytosol)
   Genes: YH_bin_26_GM001877

Genes: YH_bin_26_GM000689, YH_bin_26_GM001877, YH_bin_26_GM002287, YH_bin_26_GM002286, YH_bin_26_GM001888, YH_bin_26_GM001003, YH_bin_26_GM001284, YH_bin_26_GM001968, YH_bin_26_GM001573, YH_bin_26_GM001237, YH_bin_26_GM000520, YH_bin_26_GM000521, YH_bin_26_GM001543, YH_bin_26_GM002401, YH_bin_26_GM001556, YH_bin_26_GM002288, YH_bin_26_GM001661, YH_bin_26_GM002153